Path2Models BMID000000142480: Taurine and hypotaurine metabolism
Organism: Ruminococcus bromii L2-63
3 reactions and 5 genes.
The model assigns no subsystems; reactions are grouped by the KEGG pathway of their KEGG reaction, so a group may be only a fragment of its pathway. Arrows are two-way because the pipeline did not curate directions.

- CoA + acetyl phosphate(2-) ⇌ acetyl-CoA(4-) + phosphate in the intracellular. acetyl-CoA:phosphate acetyltransferase (EC 2.3.1.8), encoded by RBR_01900.
- acetyl phosphate(2-) + ADP ⇌ acetate + ATP in the intracellular. ATP:acetate phosphotransferase (EC 2.7.2.1, 2.7.2.15), encoded by RBR_03910.
- H2O + NAD(+) + L-glutamate ⇌ H(+) + NADH(2-) + NH4(+) + 2-oxoglutarate in the intracellular. L-glutamate:NAD+ oxidoreductase (deaminating) (EC 1.4.1.2, 1.4.1.3, 1.4.1.4), encoded by RBR_15700 or RBR_01290 or RBR_04380.